DNA replication - Gordonia sp. PS3
KEGG pathway gop03030
Organism: Gordonia sp. PS3 (Prokaryotes > Bacteria > Actinomycetota > Gordonia)
Projected from a reference pathway through KEGG orthologs, so not all of it need apply to this organism.
Only part of this genome's gene assignments is listed here.
Class: Genetic Information Processing > Replication and repair

## Genes
* ligA (ACE11G_05395): (GenBank) NAD-dependent DNA ligase LigA [K01972; EC 6.5.1.2]
* dnaB (ACE11G_00370): (GenBank) replicative DNA helicase [K02314; EC 5.6.2.3]
* dnaG (ACE11G_06275): (GenBank) DNA primase [K02316; EC 2.7.7.101]
* polA (ACE11G_07390): (GenBank) DNA polymerase I [K02335; EC 2.7.7.7]
* dnaE (ACE11G_07140): (GenBank) DNA polymerase III subunit alpha [K02337; EC 2.7.7.7]
* dnaN (ACE11G_17625): (GenBank) DNA polymerase III subunit beta [K02338; EC 2.7.7.7]
* holA (ACE11G_05755): (GenBank) DNA polymerase III subunit delta [K02340; EC 2.7.7.7]
* ACE11G_01635: DNA polymerase III subunit delta' [K02341; EC 2.7.7.7]
* ACE11G_06875: DEDD exonuclease domain-containing protein [K02342; EC 2.7.7.7]
* ACE11G_01285: DNA polymerase III subunit gamma and tau [K02343; EC 2.7.7.7]
* rnhA (ACE11G_00740): (GenBank) ribonuclease HI [K03469; EC 3.1.26.4]
* ACE11G_10605: ribonuclease HII [K03470; EC 3.1.26.4]
* ACE11G_06600: histidine phosphatase family protein [K22316; EC 3.1.26.4, 3.1.3.73]
